A KEGG organism pathway
Organism: Poecilia latipinna (sailfin molly) (Eukaryotes > Animals > Fishes > other Teleostei)
Projected from a reference pathway through KEGG orthologs, so not all of it need apply to this organism.

## Reaction sequence 1
Step 1: ADP => dADP. dADP + Thioredoxin disulfide + H2O <=> Thioredoxin + ADP (R02017, EC 1.17.4.1). Catalysed by ribonucleoside-diphosphate reductase subunit M1: 106939252, 106953358; ribonucleoside-diphosphate reductase subunit M2: rrm2b (106956493), rrm2 (106958472).
Step 2: dADP <=> dATP. ATP + dADP <=> ADP + dATP (R01137, EC 2.7.4.6). Catalysed by nucleoside-diphosphate kinase: 106934529, nme6 (106935430), nme4 (106951632), nme3 (106957422), nme7 (106962672), 106964757; adenylate/nucleoside-diphosphate kinase: ak9 (106950139).
Step 3: New starting compound: GDP => dGDP. dGDP + Thioredoxin disulfide + H2O <=> GDP + Thioredoxin (R02019, EC 1.17.4.1). Catalysed by ribonucleoside-diphosphate reductase subunit M1: 106939252, 106953358; ribonucleoside-diphosphate reductase subunit M2: rrm2b, rrm2.
Step 4: dGDP <=> dGTP. ATP + dGDP <=> ADP + dGTP (R01857, EC 2.7.4.6). Catalysed by nucleoside-diphosphate kinase: 106934529, nme6, nme4, nme3, nme7, 106964757; adenylate/nucleoside-diphosphate kinase: ak9.
Step 5: New starting compound: CDP => dCDP. dCDP + Thioredoxin disulfide + H2O <=> Thioredoxin + CDP (R02024, EC 1.17.4.1). Catalysed by ribonucleoside-diphosphate reductase subunit M1: 106939252, 106953358; ribonucleoside-diphosphate reductase subunit M2: rrm2b, rrm2.
Step 6: dCDP <=> dCTP. ATP + dCDP <=> ADP + dCTP (R02326, EC 2.7.4.6). Catalysed by nucleoside-diphosphate kinase: 106934529, nme6, nme4, nme3, nme7, 106964757; adenylate/nucleoside-diphosphate kinase: ak9.
Step 7: New starting compound: UDP <=> dUDP. dUDP + Thioredoxin disulfide + H2O <=> Thioredoxin + UDP (R02018, EC 1.17.4.1). Catalysed by ribonucleoside-diphosphate reductase subunit M1: 106939252, 106953358; ribonucleoside-diphosphate reductase subunit M2: rrm2b, rrm2.
Step 8: dUDP <=> dUTP. ATP + dUDP <=> ADP + dUTP (R02331, EC 2.7.4.6). Catalysed by nucleoside-diphosphate kinase: 106934529, nme6, nme4, nme3, nme7, 106964757; adenylate/nucleoside-diphosphate kinase: ak9.

## Reaction sequence 2
Step 1: AMP => IMP. AMP + H2O <=> IMP + Ammonia (R00181, EC 3.5.4.6). Catalysed by AMP deaminase: ampd1 (106941207), ampd2b (106946553), ampd3a (106946800), ampd2a (106950172), 106952454.
Step 2: IMP => Inosine. IMP + H2O <=> Inosine + Orthophosphate (R01126, EC 3.1.3.5). Catalysed by 5'-nucleotidase: nt5c2a (106934849), 106939048, nt5c1aa (106945650), nt5c2b (106945659), 106952280, nt5m (106957226), nt5c2l1 (106958394), 106962956; 5'-nucleotidase: nt5e (106961014).
Step 3: From the substrate of step 1: AMP => Adenosine. AMP + H2O <=> Adenosine + Orthophosphate (R00183, EC 3.1.3.5). Catalysed by 5'-nucleotidase: nt5c2a, 106939048, nt5c1aa, nt5c2b, 106952280, nt5m, nt5c2l1, 106962956; 5'-nucleotidase: nt5e.
Step 4: Adenosine => Inosine. Adenosine + H2O <=> Inosine + Ammonia (R01560, EC 3.5.4.4). Catalysed by adenosine deaminase: ada (106959676); purine-nucleoside/S-methyl-5'-thioadenosine phosphorylase / adenosine deaminase: lacc1 (106959336); adenosine deaminase CECR1: 106943458, ada2a (106960512).
Step 5: Inosine <=> Hypoxanthine. Inosine + Orthophosphate <=> Hypoxanthine + alpha-D-Ribose 1-phosphate (R01863, EC 2.4.2.1). Catalysed by purine-nucleoside phosphorylase: pnp5a (106935685), pnp6 (106937206), 106940007, 106940223, pnp4a (106946049), 106961183; purine-nucleoside/S-methyl-5'-thioadenosine phosphorylase / adenosine deaminase: lacc1.
Step 6: Hypoxanthine => Xanthine. Hypoxanthine + NAD+ + H2O <=> Xanthine + NADH + H+ (R01768, EC 1.17.1.4). Catalysed by xanthine dehydrogenase/oxidase: xdh (106950380). Alternatively: Hypoxanthine + Oxygen + H2O <=> Xanthine + Hydrogen peroxide (R01769, EC 1.17.3.2). Catalysed by xanthine dehydrogenase/oxidase: xdh.
Step 7: Xanthine => Urate. Xanthine + NAD+ + H2O <=> Urate + NADH + H+ (R02103, EC 1.17.1.4). Catalysed by xanthine dehydrogenase/oxidase: xdh. Alternatively: Xanthine + H2O + Oxygen <=> Urate + Hydrogen peroxide (R02107, EC 1.17.3.2). Catalysed by xanthine dehydrogenase/oxidase: xdh.

## Reaction sequence 3
Step 1: UDP <=> dUDP. Reaction R02018 (106939252, 106953358, rrm2b, rrm2), as in step 7 of reaction sequence 1.
Step 2: dUDP <=> dUTP. Reaction R02331 (106934529, nme6, nme4, nme3, nme7, 106964757, ak9), as in step 8 of reaction sequence 1.
Step 3: dUTP => dUMP. dUTP + H2O <=> dUMP + Diphosphate (R02100, EC 3.6.1.23). Catalysed by dUTP diphosphatase: dut (106935172).
Step 4: dUMP => dTMP. dUMP + 5,10-Methylenetetrahydrofolate <=> Dihydrofolate + dTMP (R02101, EC 2.1.1.45). Catalysed by thymidylate synthase: tyms (106962081).
Step 5: dTMP => dTDP. ATP + dTMP <=> ADP + dTDP (R02094, EC 2.7.4.9). Catalysed by dTMP kinase: dtymk (106959726).
Step 6: dTDP <=> dTTP. ATP + dTDP <=> ADP + dTTP (R02093, EC 2.7.4.6). Catalysed by nucleoside-diphosphate kinase: 106934529, nme6, nme4, nme3, nme7, 106964757; adenylate/nucleoside-diphosphate kinase: ak9.

## Reaction sequence 4
Step 1: IMP => N6-(1,2-Dicarboxyethyl)-AMP. GTP + IMP + L-Aspartate <=> GDP + Orthophosphate + N6-(1,2-Dicarboxyethyl)-AMP (R01135, EC 6.3.4.4). Catalysed by adenylosuccinate synthase: adss2 (106938674), adss2l (106947145), adss1 (106953641).
Step 2: N6-(1,2-Dicarboxyethyl)-AMP => AMP. N6-(1,2-Dicarboxyethyl)-AMP <=> Fumarate + AMP (R01083, EC 4.3.2.2). Catalysed by adenylosuccinate lyase: adsl (106964607).
Step 3: AMP <=> ADP. ATP + AMP <=> 2 ADP (R00127, EC 2.7.4.3). Catalysed by adenylate kinase: ak5 (106937734), 106940498, ak8 (106942344), 106942803, 106943733, ak4 (106951068), ak2 (106955882), 106959016, ak7b (106959041); adenylate kinase: ak6 (106943547); adenylate/nucleoside-diphosphate kinase: ak9. Alternatively: Nucleoside triphosphate + AMP <=> NDP + ADP (R00333, EC 2.7.4.10). Catalysed by nucleoside-triphosphate--adenylate kinase: ak3 (106948251).
Step 4: ADP <=> ATP. ATP + NDP <=> ADP + Nucleoside triphosphate (R00331, EC 2.7.4.6). Catalysed by nucleoside-diphosphate kinase: 106934529, nme6, nme4, nme3, nme7, 106964757; adenylate/nucleoside-diphosphate kinase: ak9.

## Reaction sequence 5
Step 1: IMP => Xanthosine 5'-phosphate. IMP + NAD+ + H2O <=> Xanthosine 5'-phosphate + NADH + H+ (R01130, EC 1.1.1.205). Catalysed by IMP dehydrogenase: impdh2 (106947419), impdh1 (106958009), impdh1b (106960117).
Step 2: Xanthosine 5'-phosphate => GMP. ATP + Xanthosine 5'-phosphate + Ammonia <=> AMP + Diphosphate + GMP (R01230, EC 6.3.5.2). Catalysed by GMP synthase (glutamine-hydrolysing): gmps (106935511). Alternatively: ATP + Xanthosine 5'-phosphate + L-Glutamine + H2O <=> AMP + Diphosphate + GMP + L-Glutamate (R01231, EC 6.3.5.2). Catalysed by GMP synthase (glutamine-hydrolysing): gmps.
Step 3: GMP <=> GDP. ATP + GMP <=> ADP + GDP (R00332, EC 2.7.4.8). Catalysed by guanylate kinase: guk1b (106936986), guk1a (106937998).
Step 4: GDP <=> GTP. ATP + GDP <=> ADP + GTP (R00330, EC 2.7.4.6). Catalysed by nucleoside-diphosphate kinase: 106934529, nme6, nme4, nme3, nme7, 106964757; adenylate/nucleoside-diphosphate kinase: ak9.

## Reaction sequence 6
Step 1: UMP <=> UDP. ATP + UMP <=> ADP + UDP (R00158, EC 2.7.4.14). Catalysed by UMP-CMP kinase: cmpk1 (106956399); UMP-CMP kinase 2, mitochondrial: cmpk2 (106960532).
Step 2: UDP <=> UTP. ATP + UDP <=> ADP + UTP (R00156, EC 2.7.4.6). Catalysed by nucleoside-diphosphate kinase: 106934529, nme6, nme4, nme3, nme7, 106964757; adenylate/nucleoside-diphosphate kinase: ak9.
Step 3: UTP => CTP. ATP + UTP + Ammonia <=> ADP + Orthophosphate + CTP (R00571, EC 6.3.4.2). Catalysed by CTP synthase: ctps1 (106936680). Alternatively: ATP + UTP + L-Glutamine + H2O <=> ADP + Orthophosphate + CTP + L-Glutamate (R00573, EC 6.3.4.2). Catalysed by CTP synthase: ctps1.
Step 4: CTP <=> CDP. ATP + CDP <=> ADP + CTP (R00570, EC 2.7.4.6). Catalysed by nucleoside-diphosphate kinase: 106934529, nme6, nme4, nme3, nme7, 106964757; adenylate/nucleoside-diphosphate kinase: ak9.

## Reaction sequence 7
Step 1: GMP => Guanosine. GMP + H2O <=> Guanosine + Orthophosphate (R01227, EC 3.1.3.5). Catalysed by 5'-nucleotidase: nt5c2a, 106939048, nt5c1aa, nt5c2b, 106952280, nt5m, nt5c2l1, 106962956; 5'-nucleotidase: nt5e.
Step 2: Guanosine <=> Guanine. Guanosine + Orthophosphate <=> Guanine + alpha-D-Ribose 1-phosphate (R02147, EC 2.4.2.1). Catalysed by purine-nucleoside phosphorylase: pnp5a, pnp6, 106940007, 106940223, pnp4a, 106961183; purine-nucleoside/S-methyl-5'-thioadenosine phosphorylase / adenosine deaminase: lacc1.
Step 3: Guanine => Xanthine. Guanine + H2O <=> Xanthine + Ammonia (R01676, EC 3.5.4.3). Catalysed by guanine deaminase: gda (106963219).
Step 4: Xanthine => Urate. Reaction R02103 (xdh), as in step 7 of reaction sequence 2. Alternatively: Reaction R02107 (xdh), as in step 7 of reaction sequence 2.

## Further reactions
ADP => AMP. ADP + H2O <=> AMP + Orthophosphate (R00122, EC 3.6.1.5). Catalysed by apyrase: entpd1 (106945013), entpd3 (106949550).
Adenine <=> AMP. AMP + Diphosphate <=> Adenine + 5-Phospho-alpha-D-ribose 1-diphosphate (R00190, EC 2.4.2.7). Catalysed by adenine phosphoribosyltransferase: aprt (106959552).
Hypoxanthine => IMP. IMP + Diphosphate <=> Hypoxanthine + 5-Phospho-alpha-D-ribose 1-diphosphate (R01132, EC 2.4.2.8). Catalysed by hypoxanthine phosphoribosyltransferase: 106936635, hprt1 (106953941).
GDP => GMP. GDP + H2O <=> GMP + Orthophosphate (R00328, EC 3.6.1.5, 3.6.1.6). Catalysed by apyrase: entpd1, entpd3; ectonucleoside triphosphate diphosphohydrolase 5/6: 106941346, entpd5b (106954549), entpd5a (106961553); soluble calcium-activated nucleotidase 1: cant1a (106936696), cant1b (106951258); ectonucleoside triphosphate diphosphohydrolase 4: entpd4 (106963216).
GMP => IMP. IMP + Ammonia + NADP+ <=> GMP + NADPH + H+ (R01134, EC 1.7.1.7). Catalysed by GMP reductase: gmpr2 (106944741), gmpr (106957592).
Deoxyguanosine => dGMP. ATP + Deoxyguanosine <=> ADP + dGMP (R01967, EC 2.7.1.113). Catalysed by deoxycitidine/deoxyadenosine/deoxyguanosine kinase: 106948554, dck (106963593); deoxyguanosine kinase: 106959540.
dGMP => Deoxyguanosine. dGMP + H2O <=> Deoxyguanosine + Orthophosphate (R01968, EC 3.1.3.5, 3.1.3.89). Catalysed by 5'-nucleotidase: nt5c2a, 106939048, nt5c1aa, nt5c2b, 106952280, nt5m, nt5c2l1, 106962956; 5'-deoxynucleotidase: hddc2 (106949278); 5'-nucleotidase: nt5e.
Deoxyguanosine <=> Guanine. Deoxyguanosine + Orthophosphate <=> Guanine + 2-Deoxy-D-ribose 1-phosphate (R01969, EC 2.4.2.1). Catalysed by purine-nucleoside phosphorylase: pnp5a, pnp6, 106940007, 106940223, pnp4a, 106961183.
Guanine => GMP. GMP + Diphosphate <=> Guanine + 5-Phospho-alpha-D-ribose 1-diphosphate (R01229, EC 2.4.2.8). Catalysed by hypoxanthine phosphoribosyltransferase: 106936635, hprt1.
dGMP <=> dGDP. ATP + dGMP <=> ADP + dGDP (R02090, EC 2.7.4.8). Catalysed by guanylate kinase: guk1b, guk1a.
CDP => CMP. CDP + H2O <=> CMP + Orthophosphate (R00514, EC 3.6.1.5). Catalysed by apyrase: entpd1, entpd3.
UMP => Uridine. UMP + H2O <=> Uridine + Orthophosphate (R00963, EC 3.1.3.5). Catalysed by 5'-nucleotidase: nt5c2a, 106939048, nt5c1aa, nt5c2b, 106952280, nt5m, nt5c2l1, 106962956; 5'-nucleotidase: nt5e.
Uridine => UMP. ATP + Uridine <=> ADP + UMP (R00964, EC 2.7.1.48). Catalysed by uridine kinase: uck2a (106936231), 106941617, uckl1a (106952516), uck1 (106954269), uck2b (106954308), uckl1b (106961012).
Uridine => UMP. GTP + Uridine <=> GDP + UMP (R00968, EC 2.7.1.48). Catalysed by uridine kinase: uck2a, 106941617, uckl1a, uck1, uck2b, uckl1b.
Uridine <=> Uracil. Uridine + Orthophosphate <=> Uracil + alpha-D-Ribose 1-phosphate (R01876, EC 2.4.2.3). Catalysed by uridine phosphorylase: upp1 (106939806), upp2 (106946914).
CMP => Cytidine. CMP + H2O <=> Cytidine + Orthophosphate (R00511, EC 3.1.3.5, 3.1.3.91). Catalysed by 5'-nucleotidase: nt5c2a, 106939048, nt5c1aa, nt5c2b, 106952280, nt5m, nt5c2l1, 106962956; 5'-nucleotidase: nt5e; 7-methylguanosine nucleotidase: 106949901, nt5c3b (106950769), nt5c3a (106961049).
Cytidine => CMP. ATP + Cytidine <=> ADP + CMP (R00513, EC 2.7.1.48). Catalysed by uridine kinase: uck2a, 106941617, uckl1a, uck1, uck2b, uckl1b.
CMP <=> CDP. ATP + CMP <=> ADP + CDP (R00512, EC 2.7.4.14). Catalysed by UMP-CMP kinase: cmpk1; UMP-CMP kinase 2, mitochondrial: cmpk2.
Cytidine => CMP. GTP + Cytidine <=> GDP + CMP (R00517, EC 2.7.1.48). Catalysed by uridine kinase: uck2a, 106941617, uckl1a, uck1, uck2b, uckl1b.
dCTP => dCMP. dCTP + H2O <=> dCMP + Diphosphate (R01668, EC 3.6.1.12). Catalysed by dCTP diphosphatase: dctpp1 (106949051).
dCMP => dUMP. dCMP + H2O <=> dUMP + Ammonia (R01663, EC 3.5.4.12). Catalysed by dCMP deaminase: 106940578, 106954504, 106956030.
dUMP => dUDP. ATP + dUMP <=> ADP + dUDP (R02098, EC 2.7.4.9). Catalysed by dTMP kinase: dtymk.
dUMP => Deoxyuridine. dUMP + H2O <=> Deoxyuridine + Orthophosphate (R02102, EC 3.1.3.5, 3.1.3.89). Catalysed by 5'-nucleotidase: nt5c2a, 106939048, nt5c1aa, nt5c2b, 106952280, nt5m, nt5c2l1, 106962956; 5'-deoxynucleotidase: hddc2; 5'-nucleotidase: nt5e.
Deoxyuridine => dUMP. ATP + Deoxyuridine <=> ADP + dUMP (R02099, EC 2.7.1.21). Catalysed by thymidine kinase: tk1 (106951261), tk2 (106959551).
dCMP => Deoxycytidine. dCMP + H2O <=> Deoxycytidine + Orthophosphate (R01664, EC 3.1.3.5, 3.1.3.89). Catalysed by 5'-nucleotidase: nt5c2a, 106939048, nt5c1aa, nt5c2b, 106952280, nt5m, nt5c2l1, 106962956; 5'-deoxynucleotidase: hddc2; 5'-nucleotidase: nt5e.
Deoxycytidine => dCMP. ATP + Deoxycytidine <=> ADP + dCMP (R01666, EC 2.7.1.74). Catalysed by deoxycitidine/deoxyadenosine/deoxyguanosine kinase: 106948554, dck.
dCMP <=> dCDP. ATP + dCMP <=> ADP + dCDP (R01665, EC 2.7.4.14). Catalysed by UMP-CMP kinase: cmpk1; UMP-CMP kinase 2, mitochondrial: cmpk2.
dTMP => Thymidine. dTMP + H2O <=> Thymidine + Orthophosphate (R01569, EC 3.1.3.5, 3.1.3.89). Catalysed by 5'-nucleotidase: nt5c2a, 106939048, nt5c1aa, nt5c2b, 106952280, nt5m, nt5c2l1, 106962956; 5'-deoxynucleotidase: hddc2; 5'-nucleotidase: nt5e.
Thymidine => dTMP. ATP + Thymidine <=> ADP + dTMP (R01567, EC 2.7.1.21). Catalysed by thymidine kinase: tk1, tk2.
Thymidine <=> Thymine. Thymidine + Orthophosphate <=> Thymine + 2-Deoxy-D-ribose 1-phosphate (R01570, EC 2.4.2.4). Catalysed by thymidine phosphorylase: tymp (106961763).
dTDP => dTMP. dTDP + H2O <=> dTMP + Orthophosphate (R02092, EC 3.6.1.5). Catalysed by apyrase: entpd1, entpd3.
dTTP => dTDP. dTTP + H2O <=> dTDP + Orthophosphate (R02095, EC 3.6.1.5). Catalysed by apyrase: entpd1, entpd3.
dTTP => dTMP. dTTP + H2O <=> dTMP + Diphosphate (R11323, EC 3.6.1.9, 3.6.1.-). Catalysed by ectonucleotide pyrophosphatase/phosphodiesterase family member 1/3: enpp1 (106955312), 106960148, 106962562; putative bifunctional nucleoside triphosphate pyrophosphatase / methyltransferase: asmtl (106950312).
Adenosine <=> AMP. ATP + Adenosine <=> ADP + AMP (R00185, EC 2.7.1.20). Catalysed by adenosine kinase: adkb (106959442), 106964478.
Adenosine <=> Adenine. Adenosine + Orthophosphate <=> Adenine + alpha-D-Ribose 1-phosphate (R01561, EC 2.4.2.1). Catalysed by purine-nucleoside phosphorylase: pnp5a, pnp6, 106940007, 106940223, pnp4a, 106961183; purine-nucleoside/S-methyl-5'-thioadenosine phosphorylase / adenosine deaminase: lacc1.
Xanthine => Xanthosine 5'-phosphate. Xanthosine 5'-phosphate + Diphosphate <=> Xanthine + 5-Phospho-alpha-D-ribose 1-diphosphate (R02142, EC 2.4.2.8). Catalysed by hypoxanthine phosphoribosyltransferase: 106936635, hprt1.
Xanthosine 5'-phosphate => Xanthosine. Xanthosine 5'-phosphate + H2O <=> Xanthosine + Orthophosphate (R02719, EC 3.1.3.5). Catalysed by 5'-nucleotidase: nt5c2a, 106939048, nt5c1aa, nt5c2b, 106952280, nt5m, nt5c2l1, 106962956; 5'-nucleotidase: nt5e.
Xanthosine <=> Xanthine. Xanthosine + Orthophosphate <=> Xanthine + alpha-D-Ribose 1-phosphate (R02297, EC 2.4.2.1). Catalysed by purine-nucleoside phosphorylase: pnp5a, pnp6, 106940007, 106940223, pnp4a, 106961183.
ATP => ADP. ATP + H2O <=> ADP + Orthophosphate (R00086, EC 3.6.1.15, 3.6.1.5, 3.6.1.-). Catalysed by adenosinetriphosphatase: 106937148, entpd2 (106951541); apyrase: entpd1, entpd3; nucleoside-triphosphatase: ntpcr (106962747).
ATP => AMP. ATP + H2O <=> AMP + Diphosphate (R00087, EC 3.6.1.9). Catalysed by ectonucleotide pyrophosphatase/phosphodiesterase family member 1/3: enpp1, 106960148, 106962562.
GTP => GDP. GTP + H2O <=> GDP + Orthophosphate (R00335, EC 3.6.1.5). Catalysed by apyrase: entpd1, entpd3.
GTP => GMP. GTP + H2O <=> GMP + Diphosphate (R00426, EC 3.6.1.9). Catalysed by ectonucleotide pyrophosphatase/phosphodiesterase family member 1/3: enpp1, 106960148, 106962562.
UTP => UDP. UTP + H2O <=> UDP + Orthophosphate (R00159, EC 3.6.1.5). Catalysed by apyrase: entpd1, entpd3.
UTP => UMP. UTP + H2O <=> UMP + Diphosphate (R00662, EC 3.6.1.9, 3.6.1.-). Catalysed by ectonucleotide pyrophosphatase/phosphodiesterase family member 1/3: enpp1, 106960148, 106962562; putative bifunctional nucleoside triphosphate pyrophosphatase / methyltransferase: asmtl.
CTP => CMP. CTP + H2O <=> CMP + Diphosphate (R00515, EC 3.6.1.9, 3.6.1.-). Catalysed by ectonucleotide pyrophosphatase/phosphodiesterase family member 1/3: enpp1, 106960148, 106962562; putative bifunctional nucleoside triphosphate pyrophosphatase / methyltransferase: asmtl.
CTP => CDP. CTP + H2O <=> CDP + Orthophosphate (R00569, EC 3.6.1.5). Catalysed by apyrase: entpd1, entpd3.
XTP => Xanthosine 5'-phosphate. XTP + H2O <=> Xanthosine 5'-phosphate + Diphosphate (R02720, EC 3.6.1.66). Catalysed by XTP/dITP diphosphohydrolase: itpa (106963721).
dIDP <=> dITP. ATP + dIDP <=> ADP + dITP (R03530, EC 2.7.4.6). Catalysed by nucleoside-diphosphate kinase: 106934529, nme6, nme4, nme3, nme7, 106964757; adenylate/nucleoside-diphosphate kinase: ak9.
dITP => 2'-Deoxyinosine 5'-phosphate. dITP + H2O <=> 2'-Deoxyinosine 5'-phosphate + Diphosphate (R03531, EC 3.6.1.66). Catalysed by XTP/dITP diphosphohydrolase: itpa.
2'-Deoxyinosine 5'-phosphate => Deoxyinosine. 2'-Deoxyinosine 5'-phosphate + H2O <=> Deoxyinosine + Orthophosphate (R12958, EC 3.1.3.5, 3.1.3.89). Catalysed by 5'-nucleotidase: nt5c2a, 106939048, nt5c1aa, nt5c2b, 106952280, nt5m, nt5c2l1, 106962956; 5'-deoxynucleotidase: hddc2; 5'-nucleotidase: nt5e.
Deoxyinosine <=> Hypoxanthine. Deoxyinosine + Orthophosphate <=> Hypoxanthine + 2-Deoxy-D-ribose 1-phosphate (R02748, EC 2.4.2.1). Catalysed by purine-nucleoside phosphorylase: pnp5a, pnp6, 106940007, 106940223, pnp4a, 106961183.
dIDP => 2'-Deoxyinosine 5'-phosphate. dIDP + H2O <=> 2'-Deoxyinosine 5'-phosphate + Orthophosphate (R10235, EC 3.6.1.64). Catalysed by U8 snoRNA-decapping enzyme: 106947946.
ITP => IDP. ITP + H2O <=> IDP + Orthophosphate (R00719, EC 3.6.1.5). Catalysed by apyrase: entpd1, entpd3.
IDP <=> ITP. ATP + IDP <=> ADP + ITP (R00722, EC 2.7.4.6). Catalysed by nucleoside-diphosphate kinase: 106934529, nme6, nme4, nme3, nme7, 106964757; adenylate/nucleoside-diphosphate kinase: ak9.
IDP => IMP. IDP + H2O <=> IMP + Orthophosphate (R00961, EC 3.6.1.5, 3.6.1.6, 3.6.1.64). Catalysed by apyrase: entpd1, entpd3; ectonucleoside triphosphate diphosphohydrolase 5/6: 106941346, entpd5b, entpd5a; soluble calcium-activated nucleotidase 1: cant1a, cant1b; ectonucleoside triphosphate diphosphohydrolase 4: entpd4; U8 snoRNA-decapping enzyme: 106947946.
dAMP <=> dADP. ATP + dAMP <=> ADP + dADP (R01547, EC 2.7.4.3). Catalysed by adenylate kinase: ak5, 106940498, ak8, 106942803, 106943733, ak4, ak2, 106959016, ak7b; adenylate kinase: ak6; adenylate/nucleoside-diphosphate kinase: ak9.
dAMP => Deoxyadenosine. dAMP + H2O <=> Deoxyadenosine + Orthophosphate (R02088, EC 3.1.3.5, 3.1.3.89). Catalysed by 5'-nucleotidase: nt5c2a, 106939048, nt5c1aa, nt5c2b, 106952280, nt5m, nt5c2l1, 106962956; 5'-deoxynucleotidase: hddc2; 5'-nucleotidase: nt5e.
Deoxyadenosine => dAMP. ATP + Deoxyadenosine <=> ADP + dAMP (R02089, EC 2.7.1.76). Catalysed by deoxycitidine/deoxyadenosine/deoxyguanosine kinase: 106948554, dck.
Deoxyadenosine => Deoxyinosine. Deoxyadenosine + H2O <=> Deoxyinosine + Ammonia (R02556, EC 3.5.4.4). Catalysed by adenosine deaminase: ada; adenosine deaminase CECR1: 106943458, ada2a.
Deoxyadenosine <=> Adenine. Deoxyadenosine + Orthophosphate <=> Adenine + 2-Deoxy-D-ribose 1-phosphate (R02557, EC 2.4.2.1). Catalysed by purine-nucleoside phosphorylase: pnp5a, pnp6, 106940007, 106940223, pnp4a, 106961183.

Name of this pathway: Nucleotide metabolism - Poecilia latipinna (sailfin molly)
KEGG pathway plai01232
Class: Pathway map

## Modules complete in this genome
Adenine ribonucleotide biosynthesis, IMP => ADP,ATP (M00049)
Guanine ribonucleotide biosynthesis, IMP => GDP,GTP (M00050)
Pyrimidine ribonucleotide biosynthesis, UMP => UDP/UTP,CDP/CTP (M00052)
Deoxyribonucleotide biosynthesis, ADP/GDP/CDP/UDP => dATP/dGTP/dCTP/dUTP (M00053)
Pyrimidine deoxyribonucleotide biosynthesis, UDP => dTTP (M00938)
Guanine ribonucleotide degradation, GMP => Urate (M00959)
Adenine ribonucleotide degradation, AMP => Urate (M00958)
